One subsystem of Lactobacillus amylovorus DSM 16698 (Tjmoutinho/Lactobacillus), a genome-scale metabolic model of Lactobacillus amylovorus subsp. animalium DSM 16698: 8 reactions and 8 genes.
The model file names no subsystems; reactions are grouped by the subsystem or pathway that their identifiers have in BiGG, VMH, KEGG or MetaCyc, so a group may be only a fragment of its pathway.

reaction | equation | compartment | EC | gene rule | PMID
(R)-Lactate:ferricytochrome-c 2-oxidoreductase | 2 Cytochrome c3+ + D-Lactate ⇌ Pyruvate + 2 H+ + 2 Cytochrome c2+ | cytosol | 1.1.2.4 | 695563_._3_._peg_._199 | -
Pyruvate:oxygen 2-oxidoreductase (phosphorylating) | O2 + Phosphate + Pyruvate + H+ → CO2 + H2O2 + Acetylphosphate | cytosol | 1.2.3.3 | 695563_._3_._peg_._930 | -
diphosphate:acetate phosphotransferase | PPi + Acetate ⇌ Phosphate + Acetylphosphate | cytosol | 2.7.2.12 | 695563_._3_._peg_._1673 | -
(R)-Lactate:NAD+ oxidoreductase | NAD + D-Lactate ⇌ NADH + Pyruvate + H+ | cytosol | 1.1.1.28 | 695563_._3_._peg_._199 or 695563_._3_._peg_._199 | -
(S)-Lactate:ferricytochrome-c 2-oxidoreductase | 2 Cytochrome c3+ + L-Lactate ⇌ Pyruvate + 2 H+ + 2 Cytochrome c2+ | cytosol | 1.1.2.3 | 695563_._3_._peg_._1769 or 695563_._3_._peg_._1798 or 695563_._3_._peg_._533 | -
phosphate:oxaloacetate carboxy-lyase (adding phosphate;phosphoenolpyruvate-forming) | Phosphate + Oxaloacetate + H+ ⇌ H2O + CO2 + Phosphoenolpyruvate | cytosol | 4.1.1.31 | 695563_._3_._peg_._1500 | -
oxaloacetate carboxy-lyase (pyruvate-forming) | Oxaloacetate + H+ → CO2 + Pyruvate | cytosol | 1.1.1.38, 1.1.1.40, 4.1.1.112 | 695563_._3_._peg_._1251 | -
2-Oxopropanal:NADP+ oxidoreductase | H2O + NADP + 2-Oxopropanal → NADPH + Pyruvate + 2 H+ | cytosol | 1.2.1.49 | - | -

Subsystem: Pyruvate metabolism